A KEGG organism pathway
Organism: Aromatoleum bremense (Prokaryotes > Bacteria > Betaproteobacteria > Aromatoleum) (part 2 of 2)
The steps and any description are KEGG's general ones. This genome's genes are matched to them by orthology.

Further reactions
- Nitrate <=> Nitrite. Nitrate + Hydroquinone <=> Nitrite + Quinone + H2O (R09497, EC 1.7.5.1). Catalysed by nitrate reductase / nitrite oxidoreductase, alpha subunit: ebdA, narG; nitrate reductase / nitrite oxidoreductase, beta subunit: narH; nitrate reductase gamma subunit: narI.
- Thiosulfate <=> Tetrathionate. 2 Thiosulfate + 2 Ferricytochrome c <=> Tetrathionate + 2 Ferrocytochrome c (R00029, EC 1.8.2.2). Catalysed by thiosulfate dehydrogenase: pbN1_25880.
- (Z)-But-2-ene-1,2,3-tricarboxylate <=> (2S,3R)-3-Hydroxybutane-1,2,3-tricarboxylate. (2S,3R)-3-Hydroxybutane-1,2,3-tricarboxylate <=> (Z)-But-2-ene-1,2,3-tricarboxylate + H2O (R04425, EC 4.2.1.99). Catalysed by aconitate hydratase 2 / 2-methylisocitrate dehydratase: acnB; aconitate hydratase A / 2-methylisocitrate dehydratase: acnA.
- Acetaldehyde <=> Acetate. Acetaldehyde + NAD+ + H2O <=> Acetate + NADH + H+ (R00710, EC 1.2.1.3). Catalysed by aldehyde dehydrogenase (NAD+): aldA1 (pbN1_02840), aldA4 (pbN1_08020).
- Acetate <=> Acetyl-CoA. ATP + Acetate + CoA <=> ADP + Acetyl-CoA + Orthophosphate (R00229, EC 6.2.1.13). Catalysed by acetate---CoA ligase (ADP-forming): pbN1_14320.
- Acetaldehyde <=> Acetate. Acetaldehyde + NADP+ + H2O <=> Acetate + NADPH + H+ (R00711, EC 1.2.1.-). Catalysed by aldehyde dehydrogenase: aldA5 (pbN1_36620).
- Glycolate <=> Glyoxylate. Glycolate + Oxygen <=> Glyoxylate + Hydrogen peroxide (R00475, EC 1.1.3.15). Catalysed by glycolate dehydrogenase FAD-linked subunit: glcD (pbN1_28600); glycolate dehydrogenase FAD-binding subunit: glcE (pbN1_28620); glycolate dehydrogenase iron-sulfur subunit: glcF (pbN1_28630).
- Glycolate <=> Glyoxylate. Glycolate + Acceptor <=> Glyoxylate + Reduced acceptor (R00476, EC 1.1.99.14). Catalysed by glycolate dehydrogenase FAD-linked subunit: glcD; glycolate dehydrogenase FAD-binding subunit: glcE; glycolate dehydrogenase iron-sulfur subunit: glcF.
- Succinate + 2-Hydroxy-2,4-pentadienoate <=> 2-Hydroxy-6-oxonona-2,4-diene-1,9-dioate. 2-Hydroxy-2,4-pentadienoate + Succinate <=> 2-Hydroxy-6-oxonona-2,4-diene-1,9-dioate + H2O (R02603, EC 3.7.1.14). Catalysed by 2-hydroxy-6-oxonona-2,4-dienedioate hydrolase: bhpD.
- Fumarate + Acetoacetate <=> 4-Fumarylacetoacetate. Acetoacetate + Fumarate <=> 4-Fumarylacetoacetate + H2O (R01364, EC 3.7.1.2). Catalysed by fumarylacetoacetate (FAA) hydrolase: pbN1_19900.
- (S)-Malate <=> Glyoxylate. (S)-Malate + CoA <=> Acetyl-CoA + H2O + Glyoxylate (R00472, EC 2.3.3.9). Catalysed by malate synthase: glcB (pbN1_30150).
- Pyruvate <=> Phosphoenolpyruvate. ATP + Pyruvate <=> ADP + Phosphoenolpyruvate (R00200, EC 2.7.1.40). Catalysed by pyruvate kinase: pyk (pbN1_09980).
- Pyruvate <=> Acetyl-CoA. Pyruvate + CoA + NAD+ <=> Acetyl-CoA + CO2 + NADH + H+ (R00209, EC 1.2.1.104). Catalysed by pyruvate dehydrogenase E1 component subunit alpha: pdhA2 (pbN1_39700); pyruvate dehydrogenase E1 component subunit beta: pdhB2 (pbN1_39710); pyruvate dehydrogenase E1 component: aceE (pbN1_31940); dihydrolipoyl dehydrogenase: lpdA1 (pbN1_31920), lpdA2 (pbN1_41010); pyruvate dehydrogenase E2 component (dihydrolipoyllysine-residue acetyltransferase): aceF (pbN1_31930), pdhC2 (pbN1_39720).
- Succinate semialdehyde <=> Succinate. Succinate semialdehyde + NAD+ + H2O <=> Succinate + NADH + H+ (R00713, EC 1.2.1.16). Catalysed by succinate-semialdehyde dehydrogenase / glutarate-semialdehyde dehydrogenase: gabD.
- Succinate semialdehyde <=> Succinate. Succinate semialdehyde + NADP+ + H2O <=> Succinate + NADPH + H+ (R00714, EC 1.2.1.16, 1.2.1.79). Catalysed by succinate-semialdehyde dehydrogenase / glutarate-semialdehyde dehydrogenase: gabD.
- (S)-3-Hydroxybutanoyl-CoA <=> Acetoacetyl-CoA. (S)-3-Hydroxybutanoyl-CoA + NADP+ <=> Acetoacetyl-CoA + NADPH + H+ (R01976, EC 1.1.1.157). Catalysed by 3-hydroxybutyryl-CoA dehydrogenase: hbd, paaH1, paaH2, paaH3.
- Oxaloacetate <=> Phosphoenolpyruvate. GTP + Oxaloacetate <=> GDP + Phosphoenolpyruvate + CO2 (R00431, EC 4.1.1.32). Catalysed by phosphoenolpyruvate carboxykinase (GTP): pckG (pbN1_12370).
- Oxaloacetate <=> Phosphoenolpyruvate. ITP + Oxaloacetate <=> IDP + Phosphoenolpyruvate + CO2 (R00726, EC 4.1.1.32). Catalysed by phosphoenolpyruvate carboxykinase (GTP): pckG.
- Adipyl-CoA <=> 5-Carboxy-2-pentenoyl-CoA. Adipyl-CoA + FAD <=> 5-Carboxy-2-pentenoyl-CoA + FADH2 (R06943, EC 1.3.99.-). Catalysed by acyl-CoA dehydrogenase: pbN1_24860, pbN1_41740.
- L-Glutamate <=> L-Glutamine. 2 L-Glutamate + NADP+ <=> L-Glutamine + 2-Oxoglutarate + NADPH + H+ (R00114, EC 1.4.1.13). Catalysed by glutamate synthase (NADPH) large chain: gltA1; glutamate synthase (NADPH) small chain: gltD.
- L-Glutamate <=> 2-Oxoglutarate. L-Glutamate + NAD+ + H2O <=> 2-Oxoglutarate + Ammonia + NADH + H+ (R00243, EC 1.4.1.2). Catalysed by glutamate dehydrogenase: gdh (pbN1_22070).
- 2-Oxoglutarate <=> Succinyl-CoA. 2-Oxoglutarate + CoA + NAD+ <=> Succinyl-CoA + CO2 + NADH + H+ (R08549, EC 1.2.1.105). Catalysed by 2-oxoglutarate dehydrogenase E1 component: odhA (pbN1_41030); dihydrolipoyl dehydrogenase: lpdA1, lpdA2; 2-oxoglutarate dehydrogenase E2 component (dihydrolipoamide succinyltransferase): sucB (pbN1_41020).
- L-Glutamate <=> L-Glutamyl-tRNA(Glu). tRNA(Glu) + L-Glutamate + ATP <=> L-Glutamyl-tRNA(Glu) + Diphosphate + AMP (R05578, EC 6.1.1.17). Catalysed by glutamyl-tRNA synthetase: gltX (pbN1_34820).
- L-Glutamyl-tRNA(Glu) <=> (S)-4-Amino-5-oxopentanoate. L-Glutamyl-tRNA(Glu) + NADPH + H+ <=> (S)-4-Amino-5-oxopentanoate + tRNA(Glu) + NADP+ (R04109, EC 1.2.1.70). Catalysed by glutamyl-tRNA reductase: hemA (pbN1_10540).
- (S)-4-Amino-5-oxopentanoate <=> 5-Aminolevulinate. 5-Aminolevulinate <=> (S)-4-Amino-5-oxopentanoate (R02272, EC 5.4.3.8). Catalysed by glutamate-1-semialdehyde 2,1-aminomutase: hemL (pbN1_25700).
- 5-Aminolevulinate <=> Porphobilinogen. 2 5-Aminolevulinate <=> Porphobilinogen + 2 H2O (R00036, EC 4.2.1.24). Catalysed by porphobilinogen synthase: hemB (pbN1_09800).
- Porphobilinogen <=> Hydroxymethylbilane. 4 Porphobilinogen + H2O <=> Hydroxymethylbilane + 4 Ammonia (R00084, EC 2.5.1.61). Catalysed by hydroxymethylbilane synthase: hemC (pbN1_10460).
- Hydroxymethylbilane <=> Uroporphyrinogen III. Hydroxymethylbilane <=> Uroporphyrinogen III + H2O (R03165, EC 4.2.1.75). Catalysed by uroporphyrinogen-III synthase: hemD (pbN1_10450).
- Uroporphyrinogen III <=> Precorrin 2. 2 S-Adenosyl-L-methionine + Uroporphyrinogen III <=> 2 S-Adenosyl-L-homocysteine + Precorrin 2 (R03194, EC 2.1.1.107). Catalysed by uroporphyrin-III C-methyltransferase: pbN1_10780, cobA1 (pbN1_24700), cobA2 (pbN1_29620); uroporphyrin-III C-methyltransferase: hemX (pbN1_10440).
- Isocitrate <=> Glyoxylate. Isocitrate <=> Succinate + Glyoxylate (R00479, EC 4.1.3.1). Catalysed by isocitrate/methylisocitrate lyase: aceA (pbN1_29010).
- 3-Phospho-D-glycerate <=> 3-Phosphonooxypyruvate. 3-Phospho-D-glycerate + NAD+ <=> 3-Phosphonooxypyruvate + NADH + H+ (R01513, EC 1.1.1.95). Catalysed by D-3-phosphoglycerate dehydrogenase / 2-oxoglutarate reductase: serA (pbN1_34800).
- D-Fructose 6-phosphate <=> D-Fructose 1,6-bisphosphate. Diphosphate + D-Fructose 6-phosphate <=> Orthophosphate + D-Fructose 1,6-bisphosphate (R00764, EC 2.7.1.90). Catalysed by ATP-dependent phosphofructokinase / diphosphate-dependent phosphofructokinase: pfp.
- D-Ribose 5-phosphate <=> 5-Phospho-alpha-D-ribose 1-diphosphate. ATP + D-Ribose 5-phosphate <=> AMP + 5-Phospho-alpha-D-ribose 1-diphosphate (R01049, EC 2.7.6.1). Catalysed by ribose-phosphate pyrophosphokinase: prs1 (pbN1_11690), prs2 (pbN1_19540).
- D-Lysine <=> 6-Amino-2-oxohexanoate. D-Lysine + 2-Oxo acid <=> 6-Amino-2-oxohexanoate + D-Amino acid (R02851, EC 2.6.1.21). Catalysed by D-alanine transaminase: pbN1_18760.
- L-Serine <=> O-Acetyl-L-serine. L-Serine + Acetyl-CoA <=> O-Acetyl-L-serine + CoA (R00586, EC 2.3.1.30). Catalysed by serine O-acetyltransferase: pbN1_39390.
- Hydrogen sulfide + O-Acetyl-L-serine <=> Acetate + L-Cysteine. O-Acetyl-L-serine + Hydrogen sulfide <=> L-Cysteine + Acetate (R00897, EC 2.5.1.47). Catalysed by cysteine synthase: cysK (pbN1_07670).
- L-Serine <=> 5,10-Methylenetetrahydromethanopterin. L-Serine + 5,6,7,8-Tetrahydromethanopterin <=> 5,10-Methylenetetrahydromethanopterin + Glycine + H2O (R09099, EC 2.1.2.1). Catalysed by glycine hydroxymethyltransferase: glyA.
- 2-Phospho-D-glycerate <=> 3-Phospho-D-glycerate (R01518, EC 5.4.2.11). Catalysed by 2,3-bisphosphoglycerate-dependent phosphoglycerate mutase: gpmA (pbN1_09680); 2,3-bisphosphoglycerate-dependent phosphoglycerate mutase: pbN1_09600.
- alpha-D-Glucose 6-phosphate <=> beta-D-Fructose 6-phosphate (R02740, EC 5.3.1.9). Catalysed by glucose-6-phosphate isomerase: pgi.
- 2,5-Dihydroxybenzoate <=> Maleylpyruvate. 2,5-Dihydroxybenzoate + Oxygen <=> Maleylpyruvate (R02656, EC 1.13.11.4). Catalysed by gentisate 1,2-dioxygenase: nagI (pbN1_11480).
- Maleylpyruvate <=> 3-Fumarylpyruvate (R03868, EC 5.2.1.4). Catalysed by maleylpyruvate isomerase: nagL (pbN1_11510).
- 3-Fumarylpyruvate <=> Fumarate + Pyruvate. 3-Fumarylpyruvate + H2O <=> Fumarate + Pyruvate (R01085, EC 3.7.1.20). Catalysed by fumarylpyruvate hydrolase: nagK (pbN1_11490).
- 4-Hydroxybenzoate <=> Phenol. 4-Hydroxybenzoate <=> Phenol + CO2 (R01238, EC 4.1.1.61). Catalysed by flavin prenyltransferase: ubiX1 (pbN1_00400), ubiX2 (pbN1_19140).
- Phenol <=> Phenolic phosphate. Phenol + ATP + H2O <=> Phenolic phosphate + AMP + Orthophosphate (R05625, EC 2.7.1.238). Catalysed by phenol phosphorylase subunit alpha: ppsA (pbN1_19220); phenol phosphorylase subunit beta: ppsB (pbN1_19210); phenol phosphorylase subunit delta gamma: ppsC (pbN1_19200).
- Phenolic phosphate <=> 4-Hydroxybenzoate. Phenolic phosphate + CO2 + H2O <=> 4-Hydroxybenzoate + Orthophosphate (R05603, EC 4.1.1.123). Catalysed by phenyl-phosphate phosphatase/carboxylase subunit alpha: ppcA (pbN1_19170); phenyl-phosphate phosphatase/carboxylase subunit beta: ppcB (pbN1_19190); phenyl-phosphate phosphatase/carboxylase subunit gamma: ppcC (pbN1_19160); phenyl-phosphate phosphatase/carboxylase subunit delta: ppcD (pbN1_19180).
- 3,4-Dihydroxybenzoate <=> 4-Carboxy-2-hydroxymuconate semialdehyde. 3,4-Dihydroxybenzoate + Oxygen <=> 4-Carboxy-2-hydroxymuconate semialdehyde (R01632, EC 1.13.11.8). Catalysed by protocatechuate 4,5-dioxygenase, alpha chain: pbN1_38940; protocatechuate 4,5-dioxygenase, beta chain: pbN1_38930.
- Formate <=> CO2. Formate + NAD+ <=> H+ + CO2 + NADH (R00519, EC 1.17.1.9). Catalysed by formate dehydrogenase major subunit: fdhA1 (pbN1_17300), fdhA2 (pbN1_18110); formate dehydrogenase iron-sulfur subunit: fdhB2 (pbN1_18100); formate dehydrogenase subunit gamma: fdhC (pbN1_18080); formate dehydrogenase beta subunit: fdhB1 (pbN1_17310).
- 4-Hydroxybenzoate <=> 3,4-Dihydroxybenzoate. 4-Hydroxybenzoate + Oxygen + NADPH + H+ <=> 3,4-Dihydroxybenzoate + NADP+ + H2O (R01298, EC 1.14.13.2). Catalysed by p-hydroxybenzoate 3-monooxygenase: pobA (pbN1_38860).
- 4-Hydroxybenzoate <=> 4-Hydroxybenzoyl-CoA. ATP + 4-Hydroxybenzoate + CoA <=> AMP + Diphosphate + 4-Hydroxybenzoyl-CoA (R01300, EC 6.2.1.27). Catalysed by 3-hydroxybenzoate/4-hydroxybenzoate---CoA ligase: hbcL (pbN1_30670).
- 4-Hydroxybenzoyl-CoA <=> Benzoyl-CoA. 4-Hydroxybenzoyl-CoA + Reduced ferredoxin <=> Benzoyl-CoA + Oxidized ferredoxin + H2O (R05316, EC 1.1.7.1). Catalysed by 4-hydroxybenzoyl-CoA reductase subunit gamma: hcrC (pbN1_21980); 4-hydroxybenzoyl-CoA reductase subunit alpha: hcrA (pbN1_21970); 4-hydroxybenzoyl-CoA reductase subunit beta: hcrB (pbN1_21960).
- Benzoyl-CoA <=> 2,3-Epoxy-2,3-dihydrobenzoyl-CoA. Benzoyl-CoA + NADPH + H+ + Oxygen <=> 2,3-Epoxy-2,3-dihydrobenzoyl-CoA + NADP+ + H2O (R09555, EC 1.14.13.208). Catalysed by benzoyl-CoA 2,3-epoxidase subunit A: boxA (pbN1_17420); benzoyl-CoA 2,3-epoxidase subunit B: boxB (pbN1_17410).
- 4-Hydroxybenzoate <=> 4-Hydroxybenzoyl-CoA. 4-Hydroxybenzoyl-CoA + H2O <=> 4-Hydroxybenzoate + CoA (R01301, EC 3.1.2.23). Catalysed by 4-hydroxybenzoyl-CoA thioesterase: pbN1_13010, pbN1_17330.
- Benzoate <=> Benzoyl-CoA. ATP + Benzoate + CoA <=> AMP + Diphosphate + Benzoyl-CoA (R01422, EC 6.2.1.25). Catalysed by benzoate-CoA ligase: hcl2 (pbN1_03820), bclA1 (pbN1_04230), bclA2 (pbN1_17360).
- 3-Hydroxybenzoate <=> 2,5-Dihydroxybenzoate. 3-Hydroxybenzoate + Oxygen + NADH + H+ <=> 2,5-Dihydroxybenzoate + NAD+ + H2O (R02589, EC 1.14.13.24). Catalysed by 3-hydroxybenzoate 6-monooxygenase: nagX (pbN1_11500).
- Methylamine <=> Formaldehyde. Methylamine + H2O + 2 Amicyanin <=> Formaldehyde + Ammonia + 2 Reduced amicyanin + 2 H+ (R00606, EC 1.4.9.1). Catalysed by quinohemoprotein amine dehydrogenase: peaA (pbN1_04760).
- 4-Cresol <=> 4-Hydroxybenzaldehyde. 4-Cresol + 4 Oxidized azurin + H2O <=> 4-Hydroxybenzaldehyde + 4 Reduced azurin + 4 H+ (R02675, EC 1.17.9.1). Catalysed by 4-cresol dehydrogenase (hydroxylating) flavoprotein subunit: cmh (pbN1_03730); 4-cresol dehydrogenase (hydroxylating) cytochrome subunit: pbN1_03750.
- L-Aspartate 4-semialdehyde <=> (2S,4S)-4-Hydroxy-2,3,4,5-tetrahydrodipicolinate. L-Aspartate 4-semialdehyde + Pyruvate <=> (2S,4S)-4-Hydroxy-2,3,4,5-tetrahydrodipicolinate + H2O (R10147, EC 4.3.3.7). Catalysed by 4-hydroxy-tetrahydrodipicolinate synthase: dapA (pbN1_30540).
- 2-Hydroxy-5-carboxymethylmuconate semialdehyde <=> 5-Carboxymethyl-2-hydroxymuconate. 2-Hydroxy-5-carboxymethylmuconate semialdehyde + NADP+ + H2O <=> 5-Carboxymethyl-2-hydroxymuconate + NADPH + H+ (R04419, EC 1.1.1.312). Catalysed by 2-hydroxy-4-carboxymuconate semialdehyde hemiacetal dehydrogenase: pbN1_38880.
- 3-Hydroxypimeloyl-CoA <=> 3-Oxopimeloyl-CoA. 3-Hydroxypimeloyl-CoA + NAD+ <=> 3-Oxopimeloyl-CoA + NADH + H+ (R05305, EC 1.1.1.35). Catalysed by 3-hydroxyacyl-CoA dehydrogenase / enoyl-CoA hydratase / 3-hydroxybutyryl-CoA epimerase: fadB2; 3-hydroxyacyl-CoA dehydrogenase: pbN1_01650, pbN1_02420, fadB1.
- 3-Oxopimeloyl-CoA <=> Glutaryl-CoA. 3-Oxopimeloyl-CoA + CoA <=> Glutaryl-CoA + Acetyl-CoA (R05586, EC 2.3.1.16). Catalysed by acetyl-CoA acyltransferase: thlA1, pbN1_13060, fadA1.
- Sulfate <=> Adenylyl sulfate. ADP + Sulfate <=> Orthophosphate + Adenylyl sulfate (R00530, EC 2.7.7.5). Catalysed by sulfate adenylyltransferase (ADP) / ATP adenylyltransferase: pbN1_04530.
- 3'-Phosphoadenylyl sulfate <=> Adenylyl sulfate. 3'-Phosphoadenylyl sulfate + H2O <=> Adenylyl sulfate + Orthophosphate (R00508, EC 3.1.3.7). Catalysed by 3'(2'), 5'-bisphosphate nucleotidase: cysQ (pbN1_28300).
- Sulfite <=> Sulfate. Sulfite + Quinone + H2O <=> Sulfate + Hydroquinone (R11487, EC 1.8.5.6). Catalysed by sulfite dehydrogenase (quinone) subunit SoeC: pbN1_13560.
- O-Succinyl-L-homoserine + Hydrogen sulfide <=> L-Homocysteine + Succinate (R01288, EC 2.5.1.-). Catalysed by O-succinylhomoserine sulfhydrylase: metZ (pbN1_07070).
- Hydrogen sulfide <=> Polysulfide. n Hydrogen sulfide + n Quinone <=> Polysulfide + n Hydroquinone (R10152, EC 1.8.5.4). Catalysed by sulfide:quinone oxidoreductase: pbN1_17120, pbN1_17130.
- Anthraniloyl-CoA <=> 2-Amino-5-oxocyclohex-1-enecarbonyl-CoA. Anthraniloyl-CoA + Oxygen + 2 NADH + 2 H+ <=> 2-Amino-5-oxocyclohex-1-enecarbonyl-CoA + H2O + 2 NAD+ (R03998, EC 1.14.13.40). Catalysed by anthraniloyl-CoA monooxygenase: pbN1_14100.
- Anthraniloyl-CoA <=> 2-Amino-5-oxocyclohex-1-enecarbonyl-CoA. Anthraniloyl-CoA + Oxygen + 2 NADPH + 2 H+ <=> 2-Amino-5-oxocyclohex-1-enecarbonyl-CoA + H2O + 2 NADP+ (R03999, EC 1.14.13.40). Catalysed by anthraniloyl-CoA monooxygenase: pbN1_14100.
- Thiosulfate <=> Sulfite. Thiosulfate + Cyanide ion <=> Sulfite + Thiocyanate (R01931, EC 2.8.1.1). Catalysed by thiosulfate/3-mercaptopyruvate sulfurtransferase: pbN1_28930.
- Parapyruvate <=> Pyruvate. Parapyruvate <=> 2 Pyruvate (R00008, EC 4.1.3.17). Catalysed by 4-hydroxy-4-methyl-2-oxoglutarate aldolase: ligK (pbN1_38970).
- D-Glucose 1-phosphate <=> UDP-glucose. UTP + D-Glucose 1-phosphate <=> Diphosphate + UDP-glucose (R00289, EC 2.7.7.9). Catalysed by UTP--glucose-1-phosphate uridylyltransferase: galU (pbN1_39190).
- UDP-glucose <=> UDP-glucuronate. UDP-glucose + H2O + 2 NAD+ <=> UDP-glucuronate + 2 NADH + 2 H+ (R00286, EC 1.1.1.22). Catalysed by UDPglucose 6-dehydrogenase: udg (pbN1_29540).
- 4-Carboxy-4-hydroxy-2-oxoadipate <=> Pyruvate + Oxaloacetate. 4-Carboxy-4-hydroxy-2-oxoadipate <=> Oxaloacetate + Pyruvate (R00350, EC 4.1.3.17). Catalysed by 4-hydroxy-4-methyl-2-oxoglutarate aldolase: ligK.
- O-Phospho-L-serine <=> L-Serine. O-Phospho-L-serine + H2O <=> L-Serine + Orthophosphate (R00582, EC 3.1.3.3). Catalysed by phosphoserine phosphatase: pbN1_36250, pbN1_36290; phosphoserine / homoserine phosphotransferase: pbN1_21030.
- Ethanol <=> Acetaldehyde. Ethanol + NAD+ <=> Acetaldehyde + NADH + H+ (R00754, EC 1.1.1.1). Catalysed by alcohol dehydrogenase, propanol-preferring: pbN1_31170.
- D-Fructose 1-phosphate <=> Glycerone phosphate. D-Fructose 1-phosphate <=> Glycerone phosphate + D-Glyceraldehyde (R02568, EC 4.1.2.13). Catalysed by fructose-bisphosphate aldolase, class II: fbaA.
- beta-D-Glucose <=> beta-D-Glucose 6-phosphate. ATP + beta-D-Glucose <=> ADP + beta-D-Glucose 6-phosphate (R01600, EC 2.7.1.2). Catalysed by glucokinase: glk (pbN1_31240).
- alpha-D-Glucose <=> alpha-D-Glucose 6-phosphate. ATP + alpha-D-Glucose <=> ADP + alpha-D-Glucose 6-phosphate (R01786, EC 2.7.1.2). Catalysed by glucokinase: glk.
- D-Glucose 1-phosphate <=> alpha-D-Glucose 6-phosphate (R00959, EC 5.4.2.2). Catalysed by phosphomannomutase / phosphoglucomutase: pgm (pbN1_09480).
- Butanal <=> Butanoyl-CoA. Butanal + CoA + NAD+ <=> Butanoyl-CoA + NADH + H+ (R01172, EC 1.2.1.10, 1.2.1.87). Catalysed by acetaldehyde/propanal dehydrogenase: mhpF.
- Butanoyl-CoA <=> Crotonoyl-CoA. Butanoyl-CoA + FAD <=> FADH2 + Crotonoyl-CoA (R01175, EC 1.3.8.1). Catalysed by butyryl-CoA dehydrogenase: acdA1 (pbN1_22180).
- Benzoyl phosphate <=> Benzoate. Benzoyl phosphate + H2O <=> Benzoate + Orthophosphate (R01421, EC 3.6.1.7). Catalysed by acylphosphatase: acyP (pbN1_29290).
- L-Homoserine <=> O-Phospho-L-homoserine. ATP + L-Homoserine <=> ADP + O-Phospho-L-homoserine (R01771, EC 2.7.1.39). Catalysed by phosphoserine / homoserine phosphotransferase: pbN1_21030; homoserine kinase type II: thrB (pbN1_24350).
- O-Phospho-L-homoserine <=> L-Threonine. O-Phospho-L-homoserine + H2O <=> L-Threonine + Orthophosphate (R01466, EC 4.2.3.1). Catalysed by threonine synthase: thrC (pbN1_06000).
- L-Homoserine <=> L-Aspartate 4-semialdehyde. L-Homoserine + NAD+ <=> L-Aspartate 4-semialdehyde + NADH + H+ (R01773, EC 1.1.1.3). Catalysed by homoserine dehydrogenase: hom (pbN1_06060).
- L-Homoserine <=> L-Aspartate 4-semialdehyde. L-Homoserine + NADP+ <=> L-Aspartate 4-semialdehyde + NADPH + H+ (R01775, EC 1.1.1.3). Catalysed by homoserine dehydrogenase: hom.
- L-Homoserine <=> O-Succinyl-L-homoserine. Succinyl-CoA + L-Homoserine <=> CoA + O-Succinyl-L-homoserine (R01777, EC 2.3.1.46). Catalysed by homoserine O-acetyltransferase/O-succinyltransferase: metXS (pbN1_17580).
- N-Succinyl-LL-2,6-diaminoheptanedioate <=> LL-2,6-Diaminoheptanedioate. N-Succinyl-LL-2,6-diaminoheptanedioate + H2O <=> Succinate + LL-2,6-Diaminoheptanedioate (R02734, EC 3.5.1.18). Catalysed by succinyl-diaminopimelate desuccinylase: dapE (pbN1_39260).
- LL-2,6-Diaminoheptanedioate <=> meso-2,6-Diaminoheptanedioate (R02735, EC 5.1.1.7). Catalysed by diaminopimelate epimerase: dapF (pbN1_24190).
- meso-2,6-Diaminoheptanedioate <=> L-Lysine. meso-2,6-Diaminoheptanedioate <=> L-Lysine + CO2 (R00451, EC 4.1.1.20). Catalysed by diaminopimelate decarboxylase: lysA (pbN1_14680), pbN1_28220.
- 4-Hydroxy-3-methoxy-benzaldehyde <=> Vanillate. 4-Hydroxy-3-methoxy-benzaldehyde + NAD+ + H2O <=> Vanillate + NADH + H+ (R05699, EC 1.2.1.67). Catalysed by vanillin dehydrogenase: pbN1_03720.
- L-Fuculose 1-phosphate <=> (S)-Lactaldehyde + Glycerone phosphate. L-Fuculose 1-phosphate <=> Glycerone phosphate + (S)-Lactaldehyde (R02262, EC 4.1.2.17). Catalysed by L-fuculose-phosphate aldolase: pbN1_23850.
- 3-Hydroxy-3-(4-methylpent-3-en-1-yl)glutaryl-CoA <=> 7-Methyl-3-oxo-6-octenoyl-CoA. 3-Hydroxy-3-(4-methylpent-3-en-1-yl)glutaryl-CoA <=> 7-Methyl-3-oxo-6-octenoyl-CoA + Acetate (R08090, EC 4.1.3.4). Catalysed by hydroxymethylglutaryl-CoA lyase: pbN1_07860.
- 7-Methyl-3-oxo-6-octenoyl-CoA <=> 5-Methylhex-4-enoyl-CoA + Acetyl-CoA. 7-Methyl-3-oxo-6-octenoyl-CoA + CoA <=> 5-Methylhex-4-enoyl-CoA + Acetyl-CoA (R08091, EC 2.3.1.16). Catalysed by acetyl-CoA acyltransferase: thlA1, pbN1_13060, fadA1.
- (2E)-5-Methylhexa-2,4-dienoyl-CoA <=> 3-Hydroxy-5-methylhex-4-enoyl-CoA. (2E)-5-Methylhexa-2,4-dienoyl-CoA + H2O <=> 3-Hydroxy-5-methylhex-4-enoyl-CoA (R08093, EC 4.2.1.17). Catalysed by enoyl-CoA hydratase: pbN1_11350, paaF; 3-hydroxyacyl-CoA dehydrogenase / enoyl-CoA hydratase / 3-hydroxybutyryl-CoA epimerase: fadB2.
- 3-Hydroxy-5-methylhex-4-enoyl-CoA <=> 5-Methyl-3-oxo-4-hexenoyl-CoA. 3-Hydroxy-5-methylhex-4-enoyl-CoA + NAD+ <=> 5-Methyl-3-oxo-4-hexenoyl-CoA + NADH + H+ (R08094, EC 1.1.1.35). Catalysed by 3-hydroxyacyl-CoA dehydrogenase / enoyl-CoA hydratase / 3-hydroxybutyryl-CoA epimerase: fadB2.
- 5-Methyl-3-oxo-4-hexenoyl-CoA <=> 3-Methylcrotonyl-CoA. 5-Methyl-3-oxo-4-hexenoyl-CoA + CoA <=> 3-Methylcrotonyl-CoA + Acetyl-CoA (R08095, EC 2.3.1.16). Catalysed by acetyl-CoA acyltransferase: thlA1, pbN1_13060, fadA1.
- O-Phospho-L-serine <=> 3-Phosphonooxypyruvate. O-Phospho-L-serine + 2-Oxoglutarate <=> 3-Phosphonooxypyruvate + L-Glutamate (R04173, EC 2.6.1.52). Catalysed by phosphoserine aminotransferase: serC1 (pbN1_12640), serC2 (pbN1_29450).
- 2,3,4,5-Tetrahydrodipicolinate <=> (2S,4S)-4-Hydroxy-2,3,4,5-tetrahydrodipicolinate. 2,3,4,5-Tetrahydrodipicolinate + NAD+ + H2O <=> (2S,4S)-4-Hydroxy-2,3,4,5-tetrahydrodipicolinate + NADH + H+ (R04198, EC 1.17.1.8). Catalysed by 4-hydroxy-tetrahydrodipicolinate reductase: dapB (pbN1_06910).
- 2,3,4,5-Tetrahydrodipicolinate <=> (2S,4S)-4-Hydroxy-2,3,4,5-tetrahydrodipicolinate. 2,3,4,5-Tetrahydrodipicolinate + NADP+ + H2O <=> (2S,4S)-4-Hydroxy-2,3,4,5-tetrahydrodipicolinate + NADPH + H+ (R04199, EC 1.17.1.8). Catalysed by 4-hydroxy-tetrahydrodipicolinate reductase: dapB.
- 2-Hydroxy-2-hydropyrone-4,6-dicarboxylate <=> 2-Pyrone-4,6-dicarboxylate. 2-Hydroxy-2-hydropyrone-4,6-dicarboxylate + NAD+ <=> 2-Pyrone-4,6-dicarboxylate + NADH + H+ (R04278, EC 1.1.1.312). Catalysed by 2-hydroxy-4-carboxymuconate semialdehyde hemiacetal dehydrogenase: pbN1_38880.
- 2-Pyrone-4,6-dicarboxylate <=> (1E)-4-Oxobut-1-ene-1,2,4-tricarboxylate. 2-Pyrone-4,6-dicarboxylate + H2O <=> (1E)-4-Oxobut-1-ene-1,2,4-tricarboxylate (R04277, EC 3.1.1.57). Catalysed by 2-pyrone-4,6-dicarboxylate lactonase: pbN1_38950.
- 2-Hydroxy-2-hydropyrone-4,6-dicarboxylate <=> 2-Pyrone-4,6-dicarboxylate. 2-Hydroxy-2-hydropyrone-4,6-dicarboxylate + NADP+ <=> 2-Pyrone-4,6-dicarboxylate + NADPH + H+ (R04279, EC 1.1.1.312). Catalysed by 2-hydroxy-4-carboxymuconate semialdehyde hemiacetal dehydrogenase: pbN1_38880.
- 2,3,4,5-Tetrahydrodipicolinate <=> N-Succinyl-2-L-amino-6-oxoheptanedioate. Succinyl-CoA + 2,3,4,5-Tetrahydrodipicolinate + H2O <=> CoA + N-Succinyl-2-L-amino-6-oxoheptanedioate (R04365, EC 2.3.1.117). Catalysed by 2,3,4,5-tetrahydropyridine-2,6-dicarboxylate N-succinyltransferase: dapD (pbN1_39240).
- N-Succinyl-LL-2,6-diaminoheptanedioate <=> N-Succinyl-2-L-amino-6-oxoheptanedioate. N-Succinyl-LL-2,6-diaminoheptanedioate + 2-Oxoglutarate <=> N-Succinyl-2-L-amino-6-oxoheptanedioate + L-Glutamate (R04475, EC 2.6.1.17). Catalysed by acetylornithine/N-succinyldiaminopimelate aminotransferase: argD (pbN1_05240); N-succinyldiaminopimelate aminotransferase: dapL (pbN1_39230).
- 4-Carboxy-4-hydroxy-2-oxoadipate <=> (1E,3E)-4-Hydroxybuta-1,3-diene-1,2,4-tricarboxylate. 4-Carboxy-4-hydroxy-2-oxoadipate <=> (1E)-4-Oxobut-1-ene-1,2,4-tricarboxylate + H2O (R04478, EC 4.2.1.83). Catalysed by 4-oxalmesaconate hydratase: pbN1_38980.
- (1E,3E)-4-Hydroxybuta-1,3-diene-1,2,4-tricarboxylate <=> (1E)-4-Oxobut-1-ene-1,2,4-tricarboxylate. (1E)-4-Oxobut-1-ene-1,2,4-tricarboxylate <=> (1E,3E)-4-Hydroxybuta-1,3-diene-1,2,4-tricarboxylate (R07839, EC 5.3.2.8). Catalysed by 4-oxalomesaconate tautomerase: pbN1_38990.
- 1,1-Dichloro-2,2-bis(4-chlorophenyl)ethylene <=> cis-3-[2,2-Dichloro-1-(4-chlorophenyl)vinyl]-6-chlorocyclohexa-3,5-diene-1,2-diol. 1,1-Dichloro-2,2-bis(4-chlorophenyl)ethylene + NADH + H+ + Oxygen <=> cis-3-[2,2-Dichloro-1-(4-chlorophenyl)vinyl]-6-chlorocyclohexa-3,5-diene-1,2-diol + NAD+ (R05475, EC 1.14.12.-). Catalysed by biphenyl 2,3-dioxygenase subunit alpha: pbN1_20470; biphenyl 2,3-dioxygenase ferredoxin component: pbN1_20500.
- 1,1-Dichloro-2-(dihydroxy-4'-chlorophenyl)-2-(4'-chlorophenyl)ethylene <=> 6-Oxo-2-hydroxy-7-(4'-chlorophenyl)-3,8,8-trichloroocta-2E,4E,7E-trienoate. 1,1-Dichloro-2-(dihydroxy-4'-chlorophenyl)-2-(4'-chlorophenyl)ethylene + Oxygen <=> 6-Oxo-2-hydroxy-7-(4'-chlorophenyl)-3,8,8-trichloroocta-2E,4E,7E-trienoate (R05256, EC 1.13.11.-). Catalysed by biphenyl-2,3-diol 1,2-dioxygenase: bphC.
- Ethanol <=> Acetaldehyde. Ethanol + 2 Ferricytochrome c <=> 2 Ferrocytochrome c + Acetaldehyde + 2 H+ (R05198, EC 1.1.2.8). Catalysed by alcohol dehydrogenase (cytochrome c): pbN1_36840.
- 2-Chloroethanol <=> Chloroacetaldehyde. 2-Chloroethanol + 2 Ferricytochrome c <=> Chloroacetaldehyde + 2 Ferrocytochrome c + 2 H+ (R05285, EC 1.1.2.8). Catalysed by alcohol dehydrogenase (cytochrome c): pbN1_36840.
- Chloroacetaldehyde <=> Chloroacetic acid. Chloroacetaldehyde + NAD+ + H2O <=> Chloroacetic acid + NADH + H+ (R05286, EC 1.2.1.3). Catalysed by aldehyde dehydrogenase (NAD+): aldA1, aldA4.
- Chloroacetic acid <=> Glycolate. Chloroacetic acid + H2O <=> Glycolate + Hydrochloric acid (R05287, EC 3.8.1.2). Catalysed by 2-haloacid dehalogenase: pbN1_30170.
- trans-3-Chloro-2-propene-1-ol <=> trans-3-Chloroallyl aldehyde. trans-3-Chloro-2-propene-1-ol + NAD+ <=> trans-3-Chloroallyl aldehyde + NADH + H+ (R05233, EC 1.1.1.1). Catalysed by alcohol dehydrogenase, propanol-preferring: pbN1_31170.
- trans-3-Chloroallyl aldehyde <=> trans-3-Chloroacrylic acid. trans-3-Chloroallyl aldehyde + H2O <=> trans-3-Chloroacrylic acid + 2 H+ (R05237, EC 1.2.1.3). Catalysed by aldehyde dehydrogenase (NAD+): aldA1, aldA4.
- cis-3-Chloro-2-propene-1-ol <=> cis-3-Chloroallyl aldehyde. cis-3-Chloro-2-propene-1-ol + NAD+ <=> cis-3-Chloroallyl aldehyde + NADH + H+ (R05234, EC 1.1.1.1). Catalysed by alcohol dehydrogenase, propanol-preferring: pbN1_31170.
- cis-3-Chloroallyl aldehyde <=> cis-3-Chloroacrylic acid. cis-3-Chloroallyl aldehyde + H2O <=> cis-3-Chloroacrylic acid + 2 H+ (R05238, EC 1.2.1.3). Catalysed by aldehyde dehydrogenase (NAD+): aldA1, aldA4.
- 2-Hydroxy-6-oxoocta-2,4,7-trienoate <=> 2-Hydroxy-2,4-pentadienoate + Acrylic acid. 2-Hydroxy-6-oxoocta-2,4,7-trienoate + H2O <=> 2-Hydroxy-2,4-pentadienoate + Acrylic acid (R05362, EC 3.7.1.9). Catalysed by 2-hydroxymuconate-semialdehyde hydrolase: pbN1_20610.
- (S)-2-Phenyloxirane <=> Phenylacetaldehyde (R10697, EC 5.3.99.7). Catalysed by styrene-oxide isomerase: pbN1_00250.
- (S)-1-Phenylethanol <=> Acetophenone. (S)-1-Phenylethanol + NAD+ <=> Acetophenone + NADH + H+ (R05352, EC 1.1.1.311). Catalysed by (S)-1-phenylethanol dehydrogenase: ped (pbN1_00010).
- Acetophenone <=> 3-Oxo-3-phenylpropanoate. 2 ATP + Acetophenone + HCO3- + H2O + H+ <=> 2 ADP + 2 Orthophosphate + 3-Oxo-3-phenylpropanoate (R05453, EC 6.4.1.8). Catalysed by acetophenone carboxylase: apcE (pbN1_00090), apcD (pbN1_00100), apcC (pbN1_00110), apcA (pbN1_00130).
- 3-Oxo-3-phenylpropanoate <=> Benzoylacetyl-CoA. 3-Oxo-3-phenylpropanoate + CoA + ATP <=> Diphosphate + Benzoylacetyl-CoA + AMP (R05452, EC 6.2.1.-). Catalysed by benzoylacetate-CoA ligase: bal (pbN1_00080).
- Benzoylacetyl-CoA <=> Benzoyl-CoA. Benzoylacetyl-CoA + CoA <=> Benzoyl-CoA + Acetyl-CoA (R05506, EC 2.3.1.16). Catalysed by acetyl-CoA acyltransferase: thlA1, pbN1_13060, fadA1.
- 3-(3-Hydroxyphenyl)propanoic acid <=> 3-(2,3-Dihydroxyphenyl)propanoate. 3-(3-Hydroxyphenyl)propanoic acid + Oxygen + NADH + H+ <=> 3-(2,3-Dihydroxyphenyl)propanoate + H2O + NAD+ (R06786, EC 1.14.13.127). Catalysed by 3-(3-hydroxy-phenyl)propionate hydroxylase: pbN1_19870.
- Phenylpropanoate <=> cis-3-(Carboxy-ethyl)-3,5-cyclo-hexadiene-1,2-diol. Phenylpropanoate + Oxygen + NADH + H+ <=> cis-3-(Carboxy-ethyl)-3,5-cyclo-hexadiene-1,2-diol + NAD+ (R06782, EC 1.14.12.19). Catalysed by 3-phenylpropionate/trans-cinnamate dioxygenase ferredoxin component: pbN1_38690.
- 3-Chlorocatechol <=> 3-Chloro-2-hydroxymuconic semialdehyde. 3-Chlorocatechol + Oxygen <=> 3-Chloro-2-hydroxymuconic semialdehyde (R07827, EC 1.13.11.39). Catalysed by biphenyl-2,3-diol 1,2-dioxygenase: bphC.
- Ferulate <=> Feruloyl-CoA. Ferulate + CoA + ATP <=> Feruloyl-CoA + Products of ATP breakdown (R05744, EC 6.2.1.34). Catalysed by trans-feruloyl-CoA synthase: pbN1_04100.
- 1-Hydroxymethylnaphthalene <=> 1-Naphthaldehyde. 1-Hydroxymethylnaphthalene + NAD+ <=> 1-Naphthaldehyde + NADH + H+ (R06917, EC 1.1.1.1). Catalysed by alcohol dehydrogenase, propanol-preferring: pbN1_31170.
- (2-Naphthyl)methanol <=> 2-Naphthaldehyde. (2-Naphthyl)methanol + NAD+ <=> 2-Naphthaldehyde + NADH + H+ (R06927, EC 1.1.1.1). Catalysed by alcohol dehydrogenase, propanol-preferring: pbN1_31170.
- 3-Hydroxy-5-oxohexanoate <=> 3-Hydroxy-5-oxohexanoyl-CoA. 3-Hydroxy-5-oxohexanoate + Acetyl-CoA <=> 3-Hydroxy-5-oxohexanoyl-CoA + Acetate (R07832, EC 2.8.3.8). Catalysed by acetate CoA/acetoacetate CoA-transferase alpha subunit: pbN1_01670; acetate CoA/acetoacetate CoA-transferase beta subunit: pbN1_01660.
- Trinitrotoluene <=> 4-Hydroxylamino-2,6-dinitrotoluene. Trinitrotoluene + 2 NADPH + 2 H+ <=> 4-Hydroxylamino-2,6-dinitrotoluene + 2 NADP+ + H2O (R08014, EC 1.-.-.-). Catalysed by N-ethylmaleimide reductase: nemA (pbN1_21690).
- 2,4-Diamino-6-nitrotoluene <=> 2,4-Diamino-6-hydroxylaminotoluene (R08034, EC 1.12.99.6). Catalysed by anaerobic carbon-monoxide dehydrogenase iron sulfur subunit: pbN1_05710; uptake hydrogenase large subunit: pbN1_25870.
- Trinitrotoluene <=> 4-Hydroxylamino-2,6-dinitrotoluene. Trinitrotoluene + 2 NADH + 2 H+ <=> 4-Hydroxylamino-2,6-dinitrotoluene + 2 NAD+ + H2O (R08017, EC 1.-.-.-). Catalysed by N-ethylmaleimide reductase: nemA.
- Trinitrotoluene <=> 2-Hydroxylamino-4,6-dinitrotoluene. Trinitrotoluene + 2 NADH + 2 H+ <=> 2-Hydroxylamino-4,6-dinitrotoluene + 2 NAD+ + H2O (R08042, EC 1.-.-.-). Catalysed by N-ethylmaleimide reductase: nemA.
- 3-O-Methylgallate <=> 2-Pyrone-4,6-dicarboxylate. 3-O-Methylgallate + Oxygen <=> 2-Pyrone-4,6-dicarboxylate + Methanol (R04280, EC 1.13.11.8). Catalysed by protocatechuate 4,5-dioxygenase, alpha chain: pbN1_38940; protocatechuate 4,5-dioxygenase, beta chain: pbN1_38930.
- Gallate <=> 1,2,3-Trihydroxybenzene. Gallate <=> 1,2,3-Trihydroxybenzene + CO2 (R03247, EC 4.1.1.59). Catalysed by gallate decarboxylase subunit C: ubiD1 (pbN1_00390).
- Gallate <=> (1E)-4-Oxobut-1-ene-1,2,4-tricarboxylate. Gallate + Oxygen <=> (1E)-4-Oxobut-1-ene-1,2,4-tricarboxylate (R09565, EC 1.13.11.8). Catalysed by protocatechuate 4,5-dioxygenase, alpha chain: pbN1_38940; protocatechuate 4,5-dioxygenase, beta chain: pbN1_38930.
- 3-O-Methylgallate <=> 4-Carboxy-2-hydroxy-6-methoxy-6-oxohexa-2,4-dienoate. 3-O-Methylgallate + Oxygen <=> 4-Carboxy-2-hydroxy-6-methoxy-6-oxohexa-2,4-dienoate (R09272, EC 1.13.11.8). Catalysed by protocatechuate 4,5-dioxygenase, alpha chain: pbN1_38940; protocatechuate 4,5-dioxygenase, beta chain: pbN1_38930.
- 3,4-Didehydroadipyl-CoA semialdehyde <=> 3,4-Didehydroadipyl-CoA. 3,4-Didehydroadipyl-CoA semialdehyde + NADP+ + H2O <=> 3,4-Didehydroadipyl-CoA + NADPH + H+ (R09554, EC 1.2.1.77). Catalysed by 3,4-dehydroadipyl-CoA semialdehyde dehydrogenase: boxD (pbN1_17380).
- 2,4-Dimethylphenol <=> 4-Hydroxy-3-methylbenzaldehyde. 2,4-Dimethylphenol + 4 Oxidized azurin + H2O <=> 4-Hydroxy-3-methylbenzaldehyde + 4 Reduced azurin + 4 H+ (R11194, EC 1.17.9.1). Catalysed by 4-cresol dehydrogenase (hydroxylating) flavoprotein subunit: cmh; 4-cresol dehydrogenase (hydroxylating) cytochrome subunit: pbN1_03750.
- 3,24-Dioxocholest-4-en-26-oyl-CoA <=> 3-Oxochol-4-en-24-oyl-CoA. 3,24-Dioxocholest-4-en-26-oyl-CoA + CoA <=> 3-Oxochol-4-en-24-oyl-CoA + Propanoyl-CoA (R13467, EC 2.3.1.16). Catalysed by acetyl-CoA acyltransferase: thlA1, pbN1_13060, fadA1.
- 3,22-Dioxochol-4-en-24-oyl-CoA <=> 3-Oxopregnene-20-carboxyl-CoA. 3,22-Dioxochol-4-en-24-oyl-CoA + CoA <=> 3-Oxopregnene-20-carboxyl-CoA + Acetyl-CoA (R13471, EC 2.3.1.16). Catalysed by acetyl-CoA acyltransferase: thlA1, pbN1_13060, fadA1.
- 3-[(3aS,4S,5R,7aS)-5-Hydroxy-7a-methyl-1-oxooctahydro-1H-inden-4-yl]-3-oxopropanoyl-CoA <=> (3aS,4S,5R,7aS)-5-Hydroxy-7a-methyl-1-oxooctahydro-1H-indene-4-carboxyl-CoA + Acetyl-CoA. 3-[(3aS,4S,5R,7aS)-5-Hydroxy-7a-methyl-1-oxooctahydro-1H-inden-4-yl]-3-oxopropanoyl-CoA + CoA <=> (3aS,4S,5R,7aS)-5-Hydroxy-7a-methyl-1-oxooctahydro-1H-indene-4-carboxyl-CoA + Acetyl-CoA (R13479, EC 2.3.1.16). Catalysed by acetyl-CoA acyltransferase: thlA1, pbN1_13060, fadA1.
- 9-Carboxy-6-methyl-3,7-dioxononanoyl-CoA <=> 7-Carboxy-4-methyl-5-oxoheptanoyl-CoA. 9-Carboxy-6-methyl-3,7-dioxononanoyl-CoA + CoA <=> 7-Carboxy-4-methyl-5-oxoheptanoyl-CoA + Acetyl-CoA (R13483, EC 2.3.1.16). Catalysed by acetyl-CoA acyltransferase: thlA1, pbN1_13060, fadA1.

Other genes on the map
- pbN1_23130: CoA transferase family III protein [K01796; EC 5.1.99.4]
- fdx (pbN1_39310): [2Fe-2S] ferredoxin [K04755]

Name of this pathway: Microbial metabolism in diverse environments - Aromatoleum bremense
KEGG pathway abre01120

Modules complete in this genome
- Pentose phosphate pathway, non-oxidative phase, fructose-6P => ribose-5P (M00007)
- Denitrification, nitrate => nitrogen (M00529)
- Benzoyl-CoA degradation, benzoyl-CoA => 3-hydroxypimeloyl-CoA (M00541)
- Assimilatory nitrate reduction, nitrate => ammonia (M00531)
- Phosphate acetyltransferase-acetate kinase pathway, acetyl-CoA => acetate (M00579)
- CAM (Crassulacean acid metabolism), dark (M00168)
- CAM (Crassulacean acid metabolism), light (M00169)

Related pathways
- Glycolysis / Gluconeogenesis; Citrate cycle (TCA cycle); Pentose phosphate pathway; Fructose and mannose metabolism; Ascorbate and aldarate metabolism; Purine metabolism; Glycine, serine and threonine metabolism; Lysine biosynthesis; Lysine degradation; Tyrosine metabolism; Phenylalanine metabolism; Chlorocyclohexane and chlorobenzene degradation; Benzoate degradation; Inositol phosphate metabolism; Pyruvate metabolism; Dioxin degradation; Xylene degradation; Toluene degradation; Chloroalkane and chloroalkene degradation; Naphthalene degradation; Aminobenzoate degradation; Glyoxylate and dicarboxylate metabolism; Nitrotoluene degradation; Ethylbenzene degradation; Styrene degradation; Methane metabolism; Carbon fixation by Calvin cycle; Other carbon fixation pathways; Vitamin B6 metabolism; Nicotinate and nicotinamide metabolism; Pinene, camphor and geraniol degradation; Nitrogen metabolism; Sulfur metabolism; Caprolactam degradation
